Threonine and Lysine Metabolism in an organism or community that the file does not name
Subsystem of E. coli iJR904 (bioasp/meneco-pp), a genome-scale metabolic model of an organism or community that the file does not name. It holds 15 reactions.
The model file names no subsystems; reactions are grouped by the subsystem or pathway that their identifiers have in BiGG, VMH, KEGG or MetaCyc, so a group may be only a fragment of its pathway.

1. Aspartate kinase (ASPK), EC 2.7.2.4
   asp-L + ATP C10H12N5O13P3 <=> ADP C10H12N5O10P2 + 4-Phospho-L-aspartate  (cytosol)

2. Aspartate-semialdehyde dehydrogenase (ASAD), EC 1.2.1.11
   L-Aspartate 4-semialdehyde + NADP+ + Phosphate <=> H+ + NADPH + 4-Phospho-L-aspartate  (cytosol)

3. L-allo-threonine dehydrogenase (ATHRDHr), EC 1.1.1.381
   athr-L + NADP+ <=> L-2-Amino-3-oxobutanoate + H+ + NADPH  (cytosol)

4. L-2-amino-3-oxobutanoate decarboxylation (spontaneous) (AOBUTDs), EC 1.1.1.381
   L-2-Amino-3-oxobutanoate + H+ => CO2 + Aminoacetone  (cytosol)

5. Homoserine dehydrogenase (NADPH) (HSDy), EC 1.1.1.3
   hom-L + NADP+ <=> H+ + NADPH + L-Aspartate 4-semialdehyde  (cytosol)

6. Dihydrodipicolinate synthase (DHDPS)
   L-Aspartate 4-semialdehyde + Pyruvate => 2,3-Dihydrodipicolinate + H+ + 2 H2O  (cytosol)

7. Dihydrodipicolinate reductase (NADPH) (DHDPRy), EC 1.3.1.26
   2,3-Dihydrodipicolinate + H+ + NADPH => NADP+ + 2,3,4,5-Tetrahydrodipicolinate  (cytosol)

8. Homoserine kinase (HSK), EC 2.7.1.39
   ATP C10H12N5O13P3 + hom-L => ADP C10H12N5O10P2 + H+ + O-Phospho-L-homoserine  (cytosol)

9. Threonine synthase (THRS), EC 4.2.3.1
   H2O + O-Phospho-L-homoserine => thr-L + Phosphate  (cytosol)

10. Phospho-L-threonine phosphatase (periplasmic) (PTHRpp), EC 3.1.3
   H2O + L-Threonine O-3-phosphate => Phosphate + thr-L  (periplasm)

11. Succinyl-diaminopimelate desuccinylase (SDPDS), EC 3.5.1.18
   H2O + N-Succinyl-LL-2,6-diaminoheptanedioate => Succinate + 26dap-LL  (cytosol)

12. Diaminopimelate epimerase (DAPE), EC 5.1.1.7
   26dap-LL <=> Meso-2,6-Diaminoheptanedioate  (cytosol)

13. Diaminopimelate decarboxylase (DAPDC), EC 4.1.1.20
   Meso-2,6-Diaminoheptanedioate + H+ => CO2 + lys-L  (cytosol)

14. Lysine decarboxylase (LYSDC), EC 4.1.1.18
   H+ + lys-L => CO2 + 1,5-Diaminopentane  (cytosol)

15. Succinyldiaminopimelate transaminase (SDPTA), EC 2.6.1.17
   2-Oxoglutarate + N-Succinyl-LL-2,6-diaminoheptanedioate <=> glu-L + N-Succinyl-2-L-amino-6-oxoheptanedioate  (cytosol)